A KEGG organism pathway
Organism: Corynebacterium diphtheriae VA01 (Prokaryotes > Bacteria > Actinomycetota > Corynebacterium)
Derived from the reference map by orthology, which does not show that the pathway is active here.
Only part of this genome's gene assignments is listed here.

## Interactions and regulation (reference wiring, genes placed by orthology)
- Key: -> activation, -| inhibition, => induced expression, =| repressed expression, --- binding, -+- dissociation, ..> indirect effect, -/- lost interaction, ... state change.
- Orthophosphate is linked to the complex of pstB + pstA + pstC + pstS (relation type not given)
- Lipopolysaccharide is linked to the complex of CDVA01_0129 [wzt] + rfbA (relation type not given)
- Hemine is linked to the complex of hrtA + hrtB (relation type not given)
- Fe3+ is linked to CDVA01_0182 [afuC] (relation type not given)
- Molybdate is linked to the complex of CDVA01_0384 [modC] + molA (relation type not given)
- Betaine/Choline/L-Proline is linked to the complex of opuBA + opuBB/opuBD + CDVA01_0113 [opuC] (relation type not given)
- Galactose oligosaccharide/Cyclomaltodextrin/Maltodextrin is linked to the complex of CDVA01_0422 [ganQ] + CDVA01_0421 [ganP] + CDVA01_0420 [cycB] (relation type not given)
- D-Methionine is linked to the complex of metN + metI + metQ1/metQ2 (relation type not given)
- Oligopeptide is linked to the complex of dppD + dppC + CDVA01_0829 [oppA] (relation type not given)
- Coelichelin/Fe-enterobactin is linked to the complex of frgD + frgA + frgC + frgB (relation type not given)
- Zinc cation/Manganese/Fe2+ is linked to the complex of iutB + iutD + iutC + iutA/iutE (relation type not given)
- Biotin is linked to the complex of bioN + bioM + bioY (relation type not given)
- Biotin is linked to the complex of CDVA01_2158 [ecfT] + bioY (relation type not given)

## Genes
- CDVA01_0182: ABC transporter ATP-binding protein [K02010; EC 7.2.2.7]
- CDVA01_0384: molybdate transport system permease protein [K02017; EC 7.3.2.5]
- molA (CDVA01_0385): molybdate transport system substrate-binding protein [K02020]
- pstB (CDVA01_1753): phosphate transport system ATP-binding protein [K02036; EC 7.3.2.1]
- pstC (CDVA01_1755): phosphate transport system permease protein [K02037]
- pstA (CDVA01_1754): phosphate transport system permease protein [K02038]
- pstS (CDVA01_1756): phosphate-binding protein pstS [K02040]
- metN (CDVA01_0496): D-methionine transport system ATP-binding protein [K02071]
- metI (CDVA01_0495): D-methionine transport system permease protein [K02072]
- metQ1 (CDVA01_0497): D-methionine transport system substrate-binding protein [K02073]
- metQ2 (CDVA01_0498): D-methionine transport system substrate-binding protein [K02073]
- bioY (CDVA01_1335): biotin transport system substrate-specific component [K03523]
- CDVA01_0113: putative secreted protein [K05845]
- opuBB (CDVA01_0059): osmoprotectant transport system permease protein [K05846]
- opuBD (CDVA01_0060): osmoprotectant transport system permease protein [K05846]
- opuBA (CDVA01_0061): choline transport system ATP-binding protein [K05847; EC 7.6.2.9]
- rfbA (CDVA01_0130): homopolymeric O-antigen transport system permease protein [K09690]
- CDVA01_0129: ABC transporter ATP-binding protein [K09691; EC 7.5.2.14]
- ftsX (CDVA01_0631): cell division transport system permease protein [K09811]
- ftsE (CDVA01_0630): cell division transport system ATP-binding protein [K09812]
- hrtB (CDVA01_2145): hemin transport system permease protein [K09813]
- hrtA (CDVA01_2144): hemin transport system ATP-binding protein [K09814; EC 7.6.2.-]
- dppD (CDVA01_0832): oligopeptide transport system ATP-binding protein [K10823, K15583]
- iutA (CDVA01_0124): manganese/zinc/iron transport system substrate-binding protein [K11707]
- iutE (CDVA01_0128): manganese/zinc/iron transport system substrate-binding protein [K11707]
- iutC (CDVA01_0126): manganese/zinc/iron transport system permease protein [K11708]
- iutD (CDVA01_0127): manganese/zinc/iron transport system permease protein [K11709]
- iutB (CDVA01_0125): ABC-type iron uptake system ATP-binding protein [K11710; EC 7.2.2.5]
- cdtP (CDVA01_1969): ATP-binding cassette, subfamily B, bacterial IrtA/YbtP [K14698; EC 7.-.-.-]
- cdtQ (CDVA01_1968): ATP-binding cassette, subfamily B, bacterial IrtB/YbtQ [K14699; EC 7.-.-.-]
- CDVA01_0829: putative peptide transport system secreted protein [K15580]
- dppC (CDVA01_0831): oligopeptide transport system permease protein [K15582]
- CDVA01_0420: putative sugar-binding secreted protein [K15770]
- CDVA01_0421: putative sugar ABC transport system membrane protein [K15771]
- CDVA01_0422: putative sugar ABC transport system membrane protein [K15772]
- bioN (CDVA01_1337): biotin transport system permease protein [K16783]
- bioM (CDVA01_1336): biotin transport system ATP-binding protein [K16784; EC 7.6.2.-]
- CDVA01_2158: putative integral membrane transport protein [K16785]
- CDVA01_0054: ABC transporter ATP-binding protein [K20490]
- CDVA01_0053: putative membrane protein [K20491]
- frgA (CDVA01_0931): iron-siderophore transport system permease protein [K23186]
- frgB (CDVA01_0930): iron-siderophore transport system permease protein [K23187]
- frgC (CDVA01_0929): iron-siderophore uptake system ATP-binding component [K23188; EC 7.2.2.17, 7.2.2.-]
- frgD (CDVA01_0932): iron-siderophore transport system substrate-binding protein [K25286]

The pathway described above: ABC transporters - Corynebacterium diphtheriae VA01
KEGG pathway cdv02010
Class: Environmental Information Processing > Membrane transport
